YL58 (AGStecher/OMM12-Resource): L-idonate degradation
Organism: Blautia producta
3 reactions and 3 genes.

1. ATP:D-Gluconate 6-phosphotransferase, EC 2.7.1.12
   ATP + GLCN -> H+ + ADP + 6-Phospho-D-gluconate  (cytosol)
   Genes: QQQ91676_1 or QQQ95284_1

2. D-Gluconate:NAD+ 5-oxidoreductase, EC 1.1.1.69
   NAD + GLCN <-> H+ + NADH + 5-Dehydrogluconate  (cytosol)
   Genes: QQQ91700_1

3. D-Gluconate:NADP+ 5-oxidoreductase, EC 1.1.1.69
   NADP + GLCN <-> H+ + NADPH + 5-Dehydrogluconate  (cytosol)
   Genes: QQQ91700_1

Genes: QQQ91676_1, QQQ95284_1, QQQ91700_1